AGORA2 Photobacterium damselae Phdp Wu 1: Terpenoid backbone biosynthesis
Organism: Photobacterium damselae Phdp Wu 1
15 reactions and 9 genes.
Reactions are grouped by the subsystem they have in other AGORA2 strains.

1. 1-deoxy-D-xylulose 5-phosphate synthase (DXPS), EC 4.1.3.37
   Glyceraldehyde 3-phosphate + proton + Pyruvate -> Carbon dioxide + 1-deoxy-D-xylulose 5-phosphate  (cytoplasm)
   Genes: BST98_RS11015

2. 1-deoxy-D-xylulose reductoisomerase, reversible (DXPRIr), EC 1.1.1.267
   1-deoxy-D-xylulose 5-phosphate + proton + Nicotinamide adenine dinucleotide phosphate - reduced <-> 2-C-methyl-D-erythritol 4-phosphate + Nicotinamide adenine dinucleotide phosphate  (cytoplasm)
   Genes: BST98_RS03120

3. 2-C-methyl-D-erythritol 4-phosphate cytidylyltransferase (MEPCT), EC 2.7.7.60
   2-C-methyl-D-erythritol 4-phosphate + CTP + proton -> 4-(cytidine 5-diphospho)-2-C-methyl-D-erythritol + Diphosphate  (cytoplasm)
   Genes: BST98_RS02555

4. 4-(cytidine 5-diphospho)-2-C-methyl-D-erythritol kinase (CDPMEK), EC 2.7.1.148
   4-(cytidine 5-diphospho)-2-C-methyl-D-erythritol + ATP -> 2-phospho-4-(cytidine 5-diphospho)-2-C-methyl-D-erythritol + ADP + proton  (cytoplasm)
   Genes: BST98_RS03735

5. 2-C-methyl-D-erythritol 2,4-cyclodiphosphate synthase (MECDPS), EC 4.6.1.12
   2-phospho-4-(cytidine 5-diphospho)-2-C-methyl-D-erythritol -> 2-C-methyl-D-erythritol 2,4-cyclodiphosphate + CMP  (cytoplasm)
   Genes: BST98_RS02560

6. 2C-methyl-D-erythritol 2,4 cyclodiphosphate dehydratase (MECDPDH2), EC 1.17.7.1
   2-C-methyl-D-erythritol 2,4-cyclodiphosphate + Nicotinamide adenine dinucleotide - reduced -> 1-hydroxy-2-methyl-2-(E)-butenyl 4-diphosphate + Water + Nicotinamide adenine dinucleotide  (cytoplasm)
   Genes: BST98_RS11185

7. 1-hydroxy-2-methyl-2-(E)-butenyl 4-diphosphate reductase (dmpp) (DMPPS), EC 1.17.1.2
   1-hydroxy-2-methyl-2-(E)-butenyl 4-diphosphate + proton + Nicotinamide adenine dinucleotide - reduced -> Dimethylallyl diphosphate + Water + Nicotinamide adenine dinucleotide  (cytoplasm)
   Genes: BST98_RS12050

8. 4-hydroxy-3-methylbut-2-enyl diphosphate reductase (NADP), reversible (DMPPS2r), EC 1.17.1.2
   1-hydroxy-2-methyl-2-(E)-butenyl 4-diphosphate + proton + Nicotinamide adenine dinucleotide phosphate - reduced <-> Dimethylallyl diphosphate + Water + Nicotinamide adenine dinucleotide phosphate  (cytoplasm)
   Genes: BST98_RS12050

9. 1-hydroxy-2-methyl-2-(E)-butenyl 4-diphosphate reductase (ipdp) (IPDPS), EC 1.17.1.2
   1-hydroxy-2-methyl-2-(E)-butenyl 4-diphosphate + proton + Nicotinamide adenine dinucleotide - reduced -> Water + Isopentenyl diphosphate + Nicotinamide adenine dinucleotide  (cytoplasm)
   Genes: BST98_RS12050

10. geranylgeranyltranstransferase (GGTT), EC 2.5.1.81
   2-trans,6-trans,10-trans-geranylgeranyl diphosphate(3-) + Isopentenyl diphosphate -> all-trans-Pentaprenyl diphosphate + Diphosphate  (cytoplasm)
   Genes: BST98_RS12870

11. trans-pentaprenyltranstransferase (PPTT), EC 2.5.1.90
   Isopentenyl diphosphate + all-trans-Pentaprenyl diphosphate -> all-trans-Hexaprenyl diphosphate + Diphosphate  (cytoplasm)
   Genes: BST98_RS12870

12. trans-hexaprenyltranstransferase (HEXTT), EC 2.5.1.30
   all-trans-Hexaprenyl diphosphate + Isopentenyl diphosphate -> all-trans-Heptaprenyl diphosphate + Diphosphate  (cytoplasm)
   Genes: BST98_RS12870

13. all-trans-Heptaprenyltransferase (HETT), EC 2.5.1.90
   all-trans-Heptaprenyl diphosphate + Isopentenyl diphosphate -> all-trans-Octaprenyl diphosphate + Diphosphate  (cytoplasm)
   Genes: BST98_RS12870

14. isopentenyl-diphosphateNAD(P)+ oxidoreductase (IPDPS2), EC 1.17.1.2
   1-hydroxy-2-methyl-2-(E)-butenyl 4-diphosphate + proton + Nicotinamide adenine dinucleotide phosphate - reduced -> Water + Isopentenyl diphosphate + Nicotinamide adenine dinucleotide phosphate  (cytoplasm)
   Genes: BST98_RS12050

15. solanesyl-diphosphate:4-hydroxybenzoate nonaprenyltransferase (SDPNPT)
   4-hydroxybenzoate + all-trans-Nonaprenyl diphosphate; solanesyl diphosphate <-> Nonaprenyl-4-hydroxybenzoate + Diphosphate  (cytoplasm)
   Genes: BST98_RS00490